phospholipid biosynthesis CL(16:1(9Z)/18:1(9Z)/18:1(9Z)/16:1(9Z))

Organism: Pseudomonas aeruginosa PAO1
Source: PAMDB

Proteins:
Cardiolipin synthase (cls, PA5394); Glycerol-3-phosphate acyltransferase (plsB, PA3673); Phosphatidylserine decarboxylase proenzyme (psd, PA4957)

Metabolites:
Coenzyme A; Phosphate; Dihydroxyacetone phosphate; L-Serine; Carbon dioxide; Water; NADP; NADPH; Pyrophosphate; Hydrogen Ion; PE(18:1(9Z)/18:1(9Z)); Cytidine triphosphate; Cytidine monophosphate; PG(16:1(9Z)/16:1(9Z)); Glycerol 3-phosphate; PGP(16:1(9Z)/16:1(9Z)); Glycerol; Stearoyl-CoA; Ethanolamine